Transport reactions in Homo sapiens (part 11 of 15)
Subsystem of ecModel_batch (SysBioChalmers/EnzymeConstrained_humanModels), a genome-scale metabolic model of Homo sapiens. It holds 3306 reactions and 361 genes.

2253. (reversible) (HMR_0769_REV)
   glucosylceramide pool [lysosome] → glucosylceramide pool [cytosol]

2254. HMR_8146
   glucosylceramide pool [cytosol] → glucosylceramide pool [Golgi apparatus]
   Genes: CERT1

2255. (reversible) (HMR_8146_REV)
   glucosylceramide pool [Golgi apparatus] → glucosylceramide pool [cytosol]
   Genes: CERT1

2256. HMR_0768
   glucosylceramide pool [cytosol] → glucosylceramide pool [endoplasmic reticulum]
   Genes: CERT1

2257. HMR_1082
   leukotriene C4 [cytosol] → leukotriene C4 [extracellular]
   Genes: ABCC1

2258. Leukotriene Transport by ABCa8 (LEUKABCtc)
   ATP [cytosol] + H2O [cytosol] + leukotriene C4 [extracellular] → ADP [cytosol] + H+ [cytosol] + leukotriene C4 [cytosol] + Pi [cytosol]
   Genes: ABCA8

2259. HMR_1911
   ATP [cytosol] + cholesterol [cytosol] + H2O [cytosol] → ADP [cytosol] + cholesterol [extracellular] + H+ [cytosol] + Pi [cytosol]
   Genes: ABCA1

2260. HMR_3959
   O2- [cytosol] → O2- [extracellular]

2261. (reversible) (HMR_3959_REV)
   O2- [extracellular] → O2- [cytosol]

2262. HMR_8414
   O2- [cytosol] → O2- [peroxisome]

2263. (reversible) (HMR_8414_REV)
   O2- [peroxisome] → O2- [cytosol]

2264. HMR_8412
   O2- [cytosol] → O2- [nucleus]

2265. (reversible) (HMR_8412_REV)
   O2- [nucleus] → O2- [cytosol]

2266. HMR_4321
   fructose [cytosol] → fructose [extracellular]
   Genes: SLC2A11 or SLC2A8

2267. (reversible) (HMR_4321_REV)
   fructose [extracellular] → fructose [cytosol]
   Genes: SLC2A11 or SLC2A8

2268. HMR_4847
   adenine [cytosol] → adenine [extracellular]
   Genes: SLC29A2

2269. (reversible) (HMR_4847_REV)
   adenine [extracellular] → adenine [cytosol]
   Genes: SLC29A2

2270. HMR_4848
   hypoxanthine [cytosol] → hypoxanthine [extracellular]
   Genes: SLC29A2

2271. (reversible) (HMR_4848_REV)
   hypoxanthine [extracellular] → hypoxanthine [cytosol]
   Genes: SLC29A2

2272. HMR_4858
   galactose [cytosol] → galactose [extracellular]
   Genes: SLC2A3 or SLC2A1 or SLC2A8 or SLC2A10

2273. (reversible) (HMR_4858_REV)
   galactose [extracellular] → galactose [cytosol]
   Genes: SLC2A3 or SLC2A1 or SLC2A8 or SLC2A10

2274. HMR_4861
   inositol [cytosol] → inositol [extracellular]
   Genes: SLC2A13

2275. HMR_8911
   inositol [extracellular] + Na+ [extracellular] → inositol [cytosol] + Na+ [cytosol]
   Genes: SLC5A3

2276. HMR_8912
   inositol [extracellular] + 2 Na+ [extracellular] → inositol [cytosol] + 2 Na+ [cytosol]
   Genes: SLC5A3

2277. HMR_9611
   H+ [extracellular] + inositol [extracellular] → H+ [cytosol] + inositol [cytosol]
   Genes: SLC2A13

2278. (reversible) (HMR_4861_REV)
   inositol [extracellular] → inositol [cytosol]
   Genes: SLC2A13

2279. HMR_4882
   uracil [cytosol] → uracil [extracellular]
   Genes: SLC29A2

2280. (reversible) (HMR_4882_REV)
   uracil [extracellular] → uracil [cytosol]
   Genes: SLC29A2

2281. HMR_4947
   UTP [cytosol] → UTP [extracellular]

2282. (reversible) (HMR_4947_REV)
   UTP [extracellular] → UTP [cytosol]

2283. (arm) (arm_HMR_7796)
   UTP → pmet_HMR_7796  (cytosol)
   Genes: (NUP160 and NUP133 and NUP37 and NUP98 and NUP107 and NUP43 and NUP85) or NUP50 or NUP188 or NUP93 or NUP88 or NUP155 or NUP153 or NUP214 or NUP210 or NUP42 or NUP54 or NUP58 or RANBP2 or NUP205 or NUP35 or NUP62 or LENG9

2284. (No1) (HMR_7796No1)
   pmet_HMR_7796 [cytosol] + 7.0146e-10 prot_P52948 [extracellular] + 7.0146e-10 prot_P57740 [extracellular] + 7.0146e-10 prot_Q12769 [extracellular] + 7.0146e-10 prot_Q8NFH3 [extracellular] + 7.0146e-10 prot_Q8NFH4 [extracellular] + 7.0146e-10 prot_Q8WUM0 [extracellular] + 7.0146e-10 prot_Q9BW27 [extracellular] → UTP [nucleus]
   Genes: NUP160 and NUP133 and NUP37 and NUP98 and NUP107 and NUP43 and NUP85

2285. (reversible) (arm) (arm_HMR_7796_REV)
   UTP → pmet_HMR_7796_REV  (nucleus)
   Genes: (NUP160 and NUP133 and NUP37 and NUP98 and NUP107 and NUP43 and NUP85) or NUP50 or NUP188 or NUP93 or NUP88 or NUP155 or NUP153 or NUP214 or NUP210 or NUP42 or NUP54 or NUP58 or RANBP2 or NUP205 or NUP35 or NUP62 or LENG9

2286. (reversible) (No1) (HMR_7796_REVNo1)
   7.0146e-10 prot_P52948 [extracellular] + 7.0146e-10 prot_P57740 [extracellular] + 7.0146e-10 prot_Q12769 [extracellular] + 7.0146e-10 prot_Q8NFH3 [extracellular] + 7.0146e-10 prot_Q8NFH4 [extracellular] + 7.0146e-10 prot_Q8WUM0 [extracellular] + 7.0146e-10 prot_Q9BW27 [extracellular] + pmet_HMR_7796_REV [nucleus] → UTP [cytosol]
   Genes: NUP160 and NUP133 and NUP37 and NUP98 and NUP107 and NUP43 and NUP85

2287. (reversible) (No2) (HMR_7796_REVNo2)
   7.0146e-10 prot_Q9UKX7 [extracellular] + pmet_HMR_7796_REV [nucleus] → UTP [cytosol]
   Genes: NUP50

2288. (reversible) (No3) (HMR_7796_REVNo3)
   7.0146e-10 prot_Q5SRE5 [extracellular] + pmet_HMR_7796_REV [nucleus] → UTP [cytosol]
   Genes: NUP188

2289. (reversible) (No4) (HMR_7796_REVNo4)
   7.0146e-10 prot_Q8N1F7 [extracellular] + pmet_HMR_7796_REV [nucleus] → UTP [cytosol]
   Genes: NUP93

2290. (reversible) (No5) (HMR_7796_REVNo5)
   7.0146e-10 prot_Q99567 [extracellular] + pmet_HMR_7796_REV [nucleus] → UTP [cytosol]
   Genes: NUP88

2291. (reversible) (No6) (HMR_7796_REVNo6)
   7.0146e-10 prot_O75694 [extracellular] + pmet_HMR_7796_REV [nucleus] → UTP [cytosol]
   Genes: NUP155

2292. (reversible) (No7) (HMR_7796_REVNo7)
   7.0146e-10 prot_P49790 [extracellular] + pmet_HMR_7796_REV [nucleus] → UTP [cytosol]
   Genes: NUP153

2293. (reversible) (No8) (HMR_7796_REVNo8)
   7.0146e-10 prot_P35658 [extracellular] + pmet_HMR_7796_REV [nucleus] → UTP [cytosol]
   Genes: NUP214

2294. (reversible) (No9) (HMR_7796_REVNo9)
   7.0146e-10 prot_Q8TEM1 [extracellular] + pmet_HMR_7796_REV [nucleus] → UTP [cytosol]
   Genes: NUP210

2295. (reversible) (No10) (HMR_7796_REVNo10)
   7.0146e-10 prot_O15504 [extracellular] + pmet_HMR_7796_REV [nucleus] → UTP [cytosol]
   Genes: NUP42

2296. (reversible) (No11) (HMR_7796_REVNo11)
   7.0146e-10 prot_Q7Z3B4 [extracellular] + pmet_HMR_7796_REV [nucleus] → UTP [cytosol]
   Genes: NUP54

2297. (reversible) (No12) (HMR_7796_REVNo12)
   7.0146e-10 prot_Q9BVL2 [extracellular] + pmet_HMR_7796_REV [nucleus] → UTP [cytosol]
   Genes: NUP58

2298. (reversible) (No13) (HMR_7796_REVNo13)
   1.4245e-05 prot_P49792 [extracellular] + pmet_HMR_7796_REV [nucleus] → UTP [cytosol]
   Genes: RANBP2

2299. (reversible) (No14) (HMR_7796_REVNo14)
   7.0146e-10 prot_Q92621 [extracellular] + pmet_HMR_7796_REV [nucleus] → UTP [cytosol]
   Genes: NUP205

2300. (reversible) (No15) (HMR_7796_REVNo15)
   7.0146e-10 prot_Q8NFH5 [extracellular] + pmet_HMR_7796_REV [nucleus] → UTP [cytosol]
   Genes: NUP35

2301. (reversible) (No16) (HMR_7796_REVNo16)
   7.0146e-10 prot_P37198 [extracellular] + pmet_HMR_7796_REV [nucleus] → UTP [cytosol]
   Genes: NUP62

2302. (No2) (HMR_7796No2)
   pmet_HMR_7796 [cytosol] + 7.0146e-10 prot_Q9UKX7 [extracellular] → UTP [nucleus]
   Genes: NUP50

2303. (No3) (HMR_7796No3)
   pmet_HMR_7796 [cytosol] + 7.0146e-10 prot_Q5SRE5 [extracellular] → UTP [nucleus]
   Genes: NUP188

2304. (No4) (HMR_7796No4)
   pmet_HMR_7796 [cytosol] + 7.0146e-10 prot_Q8N1F7 [extracellular] → UTP [nucleus]
   Genes: NUP93

2305. (No5) (HMR_7796No5)
   pmet_HMR_7796 [cytosol] + 7.0146e-10 prot_Q99567 [extracellular] → UTP [nucleus]
   Genes: NUP88

2306. (No6) (HMR_7796No6)
   pmet_HMR_7796 [cytosol] + 7.0146e-10 prot_O75694 [extracellular] → UTP [nucleus]
   Genes: NUP155

2307. (No7) (HMR_7796No7)
   pmet_HMR_7796 [cytosol] + 7.0146e-10 prot_P49790 [extracellular] → UTP [nucleus]
   Genes: NUP153

2308. (No8) (HMR_7796No8)
   pmet_HMR_7796 [cytosol] + 7.0146e-10 prot_P35658 [extracellular] → UTP [nucleus]
   Genes: NUP214

2309. (No9) (HMR_7796No9)
   pmet_HMR_7796 [cytosol] + 7.0146e-10 prot_Q8TEM1 [extracellular] → UTP [nucleus]
   Genes: NUP210

2310. (No10) (HMR_7796No10)
   pmet_HMR_7796 [cytosol] + 7.0146e-10 prot_O15504 [extracellular] → UTP [nucleus]
   Genes: NUP42

2311. (No11) (HMR_7796No11)
   pmet_HMR_7796 [cytosol] + 7.0146e-10 prot_Q7Z3B4 [extracellular] → UTP [nucleus]
   Genes: NUP54

2312. (No12) (HMR_7796No12)
   pmet_HMR_7796 [cytosol] + 7.0146e-10 prot_Q9BVL2 [extracellular] → UTP [nucleus]
   Genes: NUP58

2313. (No13) (HMR_7796No13)
   pmet_HMR_7796 [cytosol] + 1.4245e-05 prot_P49792 [extracellular] → UTP [nucleus]
   Genes: RANBP2

2314. (No14) (HMR_7796No14)
   pmet_HMR_7796 [cytosol] + 7.0146e-10 prot_Q92621 [extracellular] → UTP [nucleus]
   Genes: NUP205

2315. (No15) (HMR_7796No15)
   pmet_HMR_7796 [cytosol] + 7.0146e-10 prot_Q8NFH5 [extracellular] → UTP [nucleus]
   Genes: NUP35

2316. (No16) (HMR_7796No16)
   pmet_HMR_7796 [cytosol] + 7.0146e-10 prot_P37198 [extracellular] → UTP [nucleus]
   Genes: NUP62

2317. HMR_4954
   choline [cytosol] → choline [extracellular]
   Genes: SLC44A1 or SLC44A2 or SLC44A3 or SLC22A5

2318. (reversible) (HMR_4954_REV)
   choline [extracellular] → choline [cytosol]
   Genes: SLC44A1 or SLC44A2 or SLC44A3 or SLC22A5

2319. HMR_4980
   thymine [cytosol] → thymine [extracellular]
   Genes: SLC29A2

2320. (reversible) (HMR_4980_REV)
   thymine [extracellular] → thymine [cytosol]
   Genes: SLC29A2

2321. HMR_4979
   thymine [cytosol] → thymine [mitochondria]

2322. HMR_4985
   guanine [cytosol] → guanine [extracellular]
   Genes: SLC29A2

2323. (reversible) (HMR_4985_REV)
   guanine [extracellular] → guanine [cytosol]
   Genes: SLC29A2

2324. HMR_4992
   creatine [cytosol] → creatine [extracellular]
   Genes: SLC6A8

2325. HMR_8429
   creatine [extracellular] + 2 Na+ [extracellular] → creatine [cytosol] + 2 Na+ [cytosol]
   Genes: SLC6A8

2326. (reversible) (HMR_4992_REV)
   creatine [extracellular] → creatine [cytosol]
   Genes: SLC6A8

2327. HMR_4993
   pyridoxine [cytosol] → pyridoxine [extracellular]

2328. (reversible) (HMR_4993_REV)
   pyridoxine [extracellular] → pyridoxine [cytosol]

2329. HMR_5000
   ethanol [cytosol] → ethanol [extracellular]

2330. (reversible) (HMR_5000_REV)
   ethanol [extracellular] → ethanol [cytosol]

2331. HMR_8756
   ethanol [cytosol] → ethanol [peroxisome]

2332. (reversible) (HMR_8756_REV)
   ethanol [peroxisome] → ethanol [cytosol]

2333. HMR_5003
   cytidine [cytosol] → cytidine [extracellular]
   Genes: SLC29A1 or SLC29A2

2334. (reversible) (HMR_5003_REV)
   cytidine [extracellular] → cytidine [cytosol]
   Genes: SLC29A1 or SLC29A2

2335. HMR_7723
   cytidine [cytosol] → cytidine [mitochondria]
   Genes: SLC29A1

2336. (reversible) (HMR_7723_REV)
   cytidine [mitochondria] → cytidine [cytosol]
   Genes: SLC29A1

2337. HMR_7722
   cytidine [cytosol] → cytidine [lysosome]
   Genes: SLC29A3

2338. (reversible) (HMR_7722_REV)
   cytidine [lysosome] → cytidine [cytosol]
   Genes: SLC29A3

2339. HMR_5008
   deoxyuridine [cytosol] → deoxyuridine [extracellular]
   Genes: SLC29A1 or SLC29A2

2340. (reversible) (HMR_5008_REV)
   deoxyuridine [extracellular] → deoxyuridine [cytosol]
   Genes: SLC29A1 or SLC29A2

2341. HMR_5010
   pyridoxamine [cytosol] → pyridoxamine [extracellular]

2342. (reversible) (HMR_5010_REV)
   pyridoxamine [extracellular] → pyridoxamine [cytosol]

2343. HMR_5029
   glucose [cytosol] → glucose [extracellular]
   Genes: SLC2A3 or SLC2A1 or SLC2A11 or SLC2A8 or SLC2A6 or SLC2A10

2344. HMR_5450
   glucose [extracellular] + Na+ [extracellular] → glucose [cytosol] + Na+ [cytosol]
   Genes: SLC5A10

2345. HMR_7675
   glucose [cytosol] → glucose [Golgi apparatus]
   Genes: SLC2A1

2346. (reversible) (HMR_7675_REV)
   glucose [Golgi apparatus] → glucose [cytosol]
   Genes: SLC2A1

2347. HMR_5027
   glucose [cytosol] → glucose [endoplasmic reticulum]
   Genes: SLC2A1

2348. (reversible) (HMR_5027_REV)
   glucose [endoplasmic reticulum] → glucose [cytosol]
   Genes: SLC2A1

2349. (reversible) (HMR_5029_REV)
   glucose [extracellular] → glucose [cytosol]
   Genes: SLC2A3 or SLC2A1 or SLC2A11 or SLC2A8 or SLC2A6 or SLC2A10

2350. HMR_5032
   adenosine [cytosol] → adenosine [extracellular]
   Genes: SLC29A1 or SLC29A2

2351. (reversible) (HMR_5032_REV)
   adenosine [extracellular] → adenosine [cytosol]
   Genes: SLC29A1 or SLC29A2

2352. HMR_5031
   adenosine [cytosol] → adenosine [mitochondria]
   Genes: SLC29A1

2353. (reversible) (HMR_5031_REV)
   adenosine [mitochondria] → adenosine [cytosol]
   Genes: SLC29A1

2354. HMR_7714
   adenosine [cytosol] → adenosine [lysosome]
   Genes: SLC29A3

2355. (reversible) (HMR_7714_REV)
   adenosine [lysosome] → adenosine [cytosol]
   Genes: SLC29A3

2356. (No1) (HMR_4844No1)
   adenosine [cytosol] + inosine [extracellular] + 6.6138e-11 prot_P49327 [extracellular] → adenosine [extracellular] + inosine [cytosol]
   Genes: FASN

2357. (reversible) (No1) (HMR_4844_REVNo1)
   adenosine [extracellular] + inosine [cytosol] + 6.6138e-11 prot_P49327 [extracellular] → adenosine [cytosol] + inosine [extracellular]
   Genes: FASN

2358. (reversible) (HMR_5042_REV)
   inosine [extracellular] → inosine [cytosol]
   Genes: SLC29A1 or SLC29A2

2359. HMR_5042
   inosine [cytosol] → inosine [extracellular]
   Genes: SLC29A1 or SLC29A2

2360. HMR_5034
   thymidine [cytosol] → thymidine [extracellular]
   Genes: SLC29A1 or SLC29A2

2361. (reversible) (HMR_5034_REV)
   thymidine [extracellular] → thymidine [cytosol]
   Genes: SLC29A1 or SLC29A2

2362. HMR_5033
   thymidine [cytosol] → thymidine [mitochondria]
   Genes: SLC29A1

2363. (reversible) (HMR_5033_REV)
   thymidine [mitochondria] → thymidine [cytosol]
   Genes: SLC29A1

2364. HMR_7726
   thymidine [cytosol] → thymidine [lysosome]
   Genes: SLC29A3

2365. (reversible) (HMR_7726_REV)
   thymidine [lysosome] → thymidine [cytosol]
   Genes: SLC29A3

2366. HMR_5035
   uridine [cytosol] → uridine [extracellular]
   Genes: SLC29A1 or SLC29A2

2367. (reversible) (HMR_5035_REV)
   uridine [extracellular] → uridine [cytosol]
   Genes: SLC29A1 or SLC29A2

2368. HMR_7719
   uridine [cytosol] → uridine [mitochondria]
   Genes: SLC29A1

2369. (reversible) (HMR_7719_REV)
   uridine [mitochondria] → uridine [cytosol]
   Genes: SLC29A1

2370. HMR_7718
   uridine [cytosol] → uridine [lysosome]
   Genes: SLC29A3

2371. (reversible) (HMR_7718_REV)
   uridine [lysosome] → uridine [cytosol]
   Genes: SLC29A3

2372. HMR_5296
   methanol [cytosol] → methanol [extracellular]

2373. (reversible) (HMR_5296_REV)
   methanol [extracellular] → methanol [cytosol]

2374. HMR_8753
   methanol [cytosol] → methanol [lysosome]

2375. (reversible) (HMR_8753_REV)
   methanol [lysosome] → methanol [cytosol]

2376. HMR_5445
   ATP [cytosol] + H2O [cytosol] + S-glutathionyl-ethacrynic acid [cytosol] → ADP [cytosol] + H+ [cytosol] + Pi [cytosol] + S-glutathionyl-ethacrynic acid [extracellular]
   Genes: ABCC5

2377. HMR_5989
   H+ [extracellular] + zinc [extracellular] → H+ [cytosol] + zinc [cytosol]
   Genes: SLC7A6 or SLC39A14 or SLC11A2 or SLC39A8 or SLC39A6 or SLC39A3 or SLC39A1 or SLC39A4 or SLC39A10

2378. HMR_6370
   zinc [cytosol] → zinc [extracellular]
   Genes: SLC30A1

2379. HMR_6059
   H+ [extracellular] + thiamin [extracellular] → H+ [cytosol] + thiamin [cytosol]
   Genes: SLC19A2 or SLC19A3

2380. Thiamine Transport in via Proton Antiport (reversible) (THMt3_REV)
   H+ [extracellular] + thiamin [cytosol] → H+ [cytosol] + thiamin [extracellular]
   Genes: SLC19A2 or SLC19A3

2381. Thiamine Transport in via Proton Antiport (THMt3)
   H+ [cytosol] + thiamin [extracellular] → H+ [extracellular] + thiamin [cytosol]
   Genes: SLC19A2 or SLC19A3

2382. HMR_6241
   noradrenaline [cytosol] → noradrenaline [extracellular]
   Genes: SLC29A4

2383. (reversible) (HMR_6241_REV)
   noradrenaline [extracellular] → noradrenaline [cytosol]
   Genes: SLC29A4

2384. HMR_6243
   serotonin [cytosol] → serotonin [extracellular]
   Genes: SLC29A4

2385. (reversible) (HMR_6243_REV)
   serotonin [extracellular] → serotonin [cytosol]
   Genes: SLC29A4

2386. HMR_6257
   reverse triiodthyronine [cytosol] → reverse triiodthyronine [extracellular]
   Genes: SLCO4A1

2387. (reversible) (HMR_6257_REV)
   reverse triiodthyronine [extracellular] → reverse triiodthyronine [cytosol]
   Genes: SLCO4A1

2388. HMR_6268
   prostaglandin E1 [extracellular] → prostaglandin E1 [cytosol]
   Genes: SLCO3A1

2389. HMR_8934
   ATP [cytosol] + H2O [cytosol] + prostaglandin E1 [cytosol] → ADP [cytosol] + H+ [cytosol] + Pi [cytosol] + prostaglandin E1 [extracellular]
   Genes: ABCC4

2390. HMR_6366
   deoxyguanosine [cytosol] → deoxyguanosine [extracellular]
   Genes: SLC29A1 or SLC29A2

2391. (reversible) (HMR_6366_REV)
   deoxyguanosine [extracellular] → deoxyguanosine [cytosol]
   Genes: SLC29A1 or SLC29A2

2392. HMR_4997
   deoxyguanosine [cytosol] → deoxyguanosine [mitochondria]
   Genes: SLC29A1 or SLC29A2

2393. HMR_6367
   deoxyadenosine [cytosol] → deoxyadenosine [extracellular]
   Genes: SLC29A1 or SLC29A2

2394. (reversible) (HMR_6367_REV)
   deoxyadenosine [extracellular] → deoxyadenosine [cytosol]
   Genes: SLC29A1 or SLC29A2

2395. HMR_6368
   deoxycytidine [cytosol] → deoxycytidine [extracellular]
   Genes: SLC29A1 or SLC29A2

2396. (reversible) (HMR_6368_REV)
   deoxycytidine [extracellular] → deoxycytidine [cytosol]
   Genes: SLC29A1 or SLC29A2

2397. HMR_8475
   deoxycytidine [cytosol] → deoxycytidine [mitochondria]
   Genes: SLC29A1 or SLC29A2

2398. (reversible) (HMR_8475_REV)
   deoxycytidine [mitochondria] → deoxycytidine [cytosol]
   Genes: SLC29A1 or SLC29A2

2399. HMR 8476 (HMR_8476)
   deoxycytidine [cytosol] → deoxycytidine [nucleus]
   Genes: SLC29A1 or SLC29A2

2400. (reversible) (HMR_8476_REV)
   deoxycytidine [nucleus] → deoxycytidine [cytosol]
   Genes: SLC29A1 or SLC29A2

2401. HMR_6424
   alpha-tocotrienol [cytosol] → alpha-tocotrienol [extracellular]

2402. (reversible) (HMR_6424_REV)
   alpha-tocotrienol [extracellular] → alpha-tocotrienol [cytosol]

2403. HMR_6462
   gamma-tocopherol [cytosol] → gamma-tocopherol [extracellular]

2404. (reversible) (HMR_6462_REV)
   gamma-tocopherol [extracellular] → gamma-tocopherol [cytosol]

2405. HMR_6474
   alpha-tocopherol [cytosol] → alpha-tocopherol [extracellular]
   Genes: NPC1L1 and SCARB1

2406. (reversible) (HMR_6474_REV)
   alpha-tocopherol [extracellular] → alpha-tocopherol [cytosol]
   Genes: NPC1L1 and SCARB1

2407. Efflux of Alpha-Tocopherol into the Lyphatics in Chylomicrons (VITEtl)
   alpha-tocopherol [cytosol] + ATP [cytosol] + H2O [cytosol] → ADP [cytosol] + alpha-tocopherol [extracellular] + H+ [cytosol] + Pi [cytosol]
   Genes: ABCA1

2408. HMR_6516
   hydrogen-cyanide [cytosol] → hydrogen-cyanide [extracellular]

2409. (reversible) (HMR_6516_REV)
   hydrogen-cyanide [extracellular] → hydrogen-cyanide [cytosol]

2410. HMR_6732
   dopamine [cytosol] → dopamine [extracellular]
   Genes: SLC29A4

2411. (reversible) (HMR_6732_REV)
   dopamine [extracellular] → dopamine [cytosol]
   Genes: SLC29A4

2412. HMR_7631
   Ca2+ [cytosol] + K+ [cytosol] + 4 Na+ [extracellular] → Ca2+ [extracellular] + K+ [extracellular] + 4 Na+ [cytosol]
   Genes: SLC24A1 or SLC24A5

2413. Na+/Ca2+-NH4+ Antiport (NCNt)
   Ca2+ [extracellular] + 4 Na+ [cytosol] + NH4+ [extracellular] → Ca2+ [cytosol] + 4 Na+ [extracellular] + NH4+ [cytosol]
   Genes: SLC24A1

2414. HMR_7632
   Ca2+ [cytosol] + 4 Na+ [extracellular] + NH3 [cytosol] → Ca2+ [extracellular] + 4 Na+ [cytosol] + NH3 [extracellular]
   Genes: SLC24A1

2415. Na+/Ca2+-NH4+ Antiport (reversible) (NCNt_REV)
   Ca2+ [cytosol] + 4 Na+ [extracellular] + NH4+ [cytosol] → Ca2+ [extracellular] + 4 Na+ [cytosol] + NH4+ [extracellular]
   Genes: SLC24A1

2416. (arm) (arm_HMR_7629)
   ATP + 2 Ca2+ + H2O → pmet_HMR_7629  (cytosol)
   Genes: ATP2C1 or ATP2B4 or ATP2B1 or ATP2A3 or ATP2A2 or ATP2A1

2417. (No1) (HMR_7629No1)
   pmet_HMR_7629 [cytosol] + 2.1368e-06 prot_P98194 [extracellular] → ADP [cytosol] + 2 Ca2+ [extracellular] + H+ [cytosol] + Pi [cytosol]
   Genes: ATP2C1

2418. (No2) (HMR_7629No2)
   pmet_HMR_7629 [cytosol] + 2.1368e-06 prot_P23634 [extracellular] → ADP [cytosol] + 2 Ca2+ [extracellular] + H+ [cytosol] + Pi [cytosol]
   Genes: ATP2B4

2419. (No3) (HMR_7629No3)
   pmet_HMR_7629 [cytosol] + 2.1368e-06 prot_P20020 [extracellular] → ADP [cytosol] + 2 Ca2+ [extracellular] + H+ [cytosol] + Pi [cytosol]
   Genes: ATP2B1

2420. (No4) (HMR_7629No4)
   pmet_HMR_7629 [cytosol] + 2.1368e-06 prot_Q93084 [extracellular] → ADP [cytosol] + 2 Ca2+ [extracellular] + H+ [cytosol] + Pi [cytosol]
   Genes: ATP2A3

2421. (No5) (HMR_7629No5)
   pmet_HMR_7629 [cytosol] + 2.1368e-06 prot_P16615 [extracellular] → ADP [cytosol] + 2 Ca2+ [extracellular] + H+ [cytosol] + Pi [cytosol]
   Genes: ATP2A2

2422. (No6) (HMR_7629No6)
   pmet_HMR_7629 [cytosol] + 2.1368e-06 prot_O14983 [extracellular] → ADP [cytosol] + 2 Ca2+ [extracellular] + H+ [cytosol] + Pi [cytosol]
   Genes: ATP2A1

2423. Ca ATPase (arm) (arm_CAATPS)
   ATP + Ca2+ + H2O → pmet_CAATPS  (cytosol)
   Genes: ATP2B4 or ATP2B1

2424. Ca ATPase (No1) (CAATPSNo1)
   1.8643e-06 prot_P23634 [extracellular] + pmet_CAATPS [cytosol] → ADP [cytosol] + Ca2+ [extracellular] + H+ [extracellular] + Pi [cytosol]
   Genes: ATP2B4

2425. Ca ATPase (No2) (CAATPSNo2)
   1.8643e-06 prot_P20020 [extracellular] + pmet_CAATPS [cytosol] → ADP [cytosol] + Ca2+ [extracellular] + H+ [extracellular] + Pi [cytosol]
   Genes: ATP2B1

2426. HMR_7690
   PNP [cytosol] → PNP [extracellular]

2427. (reversible) (HMR_7690_REV)
   PNP [extracellular] → PNP [cytosol]

2428. HMR_7691
   ATP [cytosol] + cAMP [cytosol] + H2O [cytosol] → ADP [cytosol] + cAMP [extracellular] + H+ [cytosol] + Pi [cytosol]
   Genes: ABCC5 or ABCC4

2429. HMR_7692
   ATP [cytosol] + cGMP [cytosol] + H2O [cytosol] → ADP [cytosol] + cGMP [extracellular] + H+ [cytosol] + Pi [cytosol]
   Genes: ABCC5 or ABCC4

2430. HMR_7735
   heme [cytosol] → heme [extracellular]
   Genes: SLC46A1

2431. (reversible) (HMR_7735_REV)
   heme [extracellular] → heme [cytosol]
   Genes: SLC46A1

2432. HMR_4760
   heme [cytosol] → heme [mitochondria]
   Genes: ABCB6

2433. (reversible) (HMR_4760_REV)
   heme [mitochondria] → heme [cytosol]
   Genes: ABCB6

2434. Heme Transport by ABCg2 (PHEMEABCte)
   ATP [cytosol] + H2O [cytosol] + heme [cytosol] → ADP [cytosol] + H+ [cytosol] + heme [extracellular] + Pi [cytosol]
   Genes: ABCG2

2435. HMR_7896
   ethanolamine [cytosol] → ethanolamine [extracellular]

2436. (reversible) (HMR_7896_REV)
   ethanolamine [extracellular] → ethanolamine [cytosol]

2437. HMR 7898 (HMR_7898)
   ITP [cytosol] → ITP [extracellular]

2438. (reversible) (HMR_7898_REV)
   ITP [extracellular] → ITP [cytosol]

2439. HMR 7900 (HMR_7900)
   dITP [cytosol] → dITP [extracellular]

2440. (reversible) (HMR_7900_REV)
   dITP [extracellular] → dITP [cytosol]

2441. HMR_7967
   androsterone-glucuronide [cytosol] + ATP [cytosol] + H2O [cytosol] → ADP [cytosol] + androsterone-glucuronide [extracellular] + H+ [cytosol] + Pi [cytosol]
   Genes: ABCC1

2442. HMR_7986
   16-glucuronide-estriol [cytosol] + ATP [cytosol] + H2O [cytosol] → 16-glucuronide-estriol [extracellular] + ADP [cytosol] + H+ [cytosol] + Pi [cytosol]
   Genes: ABCC1

2443. HMR_7990
   5alpha-dihydrotestosterone-glucuronide [cytosol] + ATP [cytosol] + H2O [cytosol] → 5alpha-dihydrotestosterone-glucuronide [extracellular] + ADP [cytosol] + H+ [cytosol] + Pi [cytosol]
   Genes: ABCC1

2444. HMR_7994
   vitamin D2 [cytosol] → vitamin D2 [extracellular]

2445. (reversible) (HMR_7994_REV)
   vitamin D2 [extracellular] → vitamin D2 [cytosol]

2446. HMR_7995
   vitamin D2 [cytosol] → vitamin D2 [mitochondria]

2447. (reversible) (HMR_7995_REV)
   vitamin D2 [mitochondria] → vitamin D2 [cytosol]

2448. HMR_8214
   digalactosylceramidesulfate [cytosol] → digalactosylceramidesulfate [extracellular]

2449. (reversible) (HMR_8214_REV)
   digalactosylceramidesulfate [extracellular] → digalactosylceramidesulfate [cytosol]

2450. Extracellular Transport of Digalactosylceramidesulfate, Active Transport (DIGALSGALSIDEATPte), EC 3.6.3.44
   ATP [cytosol] + digalactosylceramidesulfate [cytosol] + H2O [cytosol] → ADP [cytosol] + digalactosylceramidesulfate [extracellular] + H+ [cytosol] + Pi [cytosol]
   Genes: ABCC1

2451. HMR_8225
   acetyl-CoA [cytosol] → acetyl-CoA [Golgi apparatus]
   Genes: SLC33A1

2452. (reversible) (HMR_8225_REV)
   acetyl-CoA [Golgi apparatus] → acetyl-CoA [cytosol]
   Genes: SLC33A1

2453. Acetyl Coenzyme A Transport (ACCOAtr)
   acetyl-CoA [cytosol] → acetyl-CoA [endoplasmic reticulum]
   Genes: SLC33A1

2454. Acetyl Coenzyme A Transport (reversible) (ACCOAtr_REV)
   acetyl-CoA [endoplasmic reticulum] → acetyl-CoA [cytosol]
   Genes: SLC33A1

2455. HMR_8340
   L-arabinose [cytosol] → L-arabinose [extracellular]

2456. (reversible) (HMR_8340_REV)
   L-arabinose [extracellular] → L-arabinose [cytosol]

2457. HMR_8364
   acetone [extracellular] + H+ [extracellular] → acetone [cytosol] + H+ [cytosol]
   Genes: SLC16A3 or SLC16A1

2458. HMR_8365
   acetone [cytosol] + H+ [inner mitochondria] → acetone [mitochondria] + H+ [mitochondria]
   Genes: SLC16A1

2459. Free Diffusion (r0927)
   acetone [mitochondria] → acetone [extracellular]

2460. HMR 8374 (HMR_8374)
   chitin-component [cytosol] → chitin-component [extracellular]

2461. (reversible) (HMR_8374_REV)
   chitin-component [extracellular] → chitin-component [cytosol]

2462. HMR 8567 (HMR_8567)
   maltodecaose [cytosol] → maltodecaose [extracellular]

2463. (reversible) (HMR_8567_REV)
   maltodecaose [extracellular] → maltodecaose [cytosol]

2464. HMR_8586
   maltose [cytosol] → maltose [extracellular]
   Genes: SLC2A3

2465. (reversible) (HMR_8586_REV)
   maltose [extracellular] → maltose [cytosol]
   Genes: SLC2A3

2466. HMR_8633
   ATP [cytosol] + bilirubin-monoglucuronoside [cytosol] + H2O [cytosol] → ADP [cytosol] + bilirubin-monoglucuronoside [extracellular] + H+ [cytosol] + Pi [cytosol]
   Genes: ABCC1

2467. HMR_8636
   cytosine [cytosol] → cytosine [extracellular]
   Genes: SLC29A2

2468. (reversible) (HMR_8636_REV)
   cytosine [extracellular] → cytosine [cytosol]
   Genes: SLC29A2

2469. HMR_8846
   dehydroascorbic acid [cytosol] → dehydroascorbic acid [extracellular]
   Genes: SLC2A3 or SLC2A1

2470. (reversible) (HMR_8846_REV)
   dehydroascorbic acid [extracellular] → dehydroascorbic acid [cytosol]
   Genes: SLC2A3 or SLC2A1

2471. HMR_8850
   ATP [cytosol] + H2O [cytosol] + testosterone glucuronide [cytosol] → ADP [cytosol] + H+ [cytosol] + Pi [cytosol] + testosterone glucuronide [extracellular]
   Genes: ABCC1

2472. HMR_8865
   16-hydroxyhexadecanoic acid [cytosol] → 16-hydroxyhexadecanoic acid [extracellular]

2473. (reversible) (HMR_8865_REV)
   16-hydroxyhexadecanoic acid [extracellular] → 16-hydroxyhexadecanoic acid [cytosol]

2474. HMR_8867
   D-xylose [cytosol] → D-xylose [extracellular]
   Genes: SLC2A3

2475. (reversible) (HMR_8867_REV)
   D-xylose [extracellular] → D-xylose [cytosol]
   Genes: SLC2A3

2476. HMR_8929
   D-proline [extracellular] + H+ [extracellular] → D-proline [cytosol] + H+ [cytosol]
   Genes: SLC36A1

2477. D-Proline Transport, Extracellular (PRO_Dtde)
   D-proline [cytosol] → D-proline [extracellular]

2478. D-Proline Transport, Extracellular (reversible) (PRO_Dtde_REV)
   D-proline [extracellular] → D-proline [cytosol]

2479. HMR_9173
   XTP [cytosol] → XTP [extracellular]

2480. (reversible) (HMR_9173_REV)
   XTP [extracellular] → XTP [cytosol]

2481. HMR_9183
   ADP-glucose [cytosol] → ADP-glucose [extracellular]

2482. (reversible) (HMR_9183_REV)
   ADP-glucose [extracellular] → ADP-glucose [cytosol]

2483. HMR 9184 (HMR_9184)
   ADP-mannose [cytosol] → ADP-mannose [extracellular]

2484. (reversible) (HMR_9184_REV)
   ADP-mannose [extracellular] → ADP-mannose [cytosol]

2485. HMR 9188 (HMR_9188)
   hyodeoxycholate [cytosol] → hyodeoxycholate [extracellular]

2486. (reversible) (HMR_9188_REV)
   hyodeoxycholate [extracellular] → hyodeoxycholate [cytosol]

2487. Bile salt transport (hyodeoxycholic acid) (M02155tr)
   hyodeoxycholate [cytosol] → hyodeoxycholate [endoplasmic reticulum]

2488. Bile salt transport (hyodeoxycholic acid) (reversible) (M02155tr_REV)
   hyodeoxycholate [endoplasmic reticulum] → hyodeoxycholate [cytosol]

2489. HMR_9192
   adrenaline [cytosol] → adrenaline [extracellular]
   Genes: SLC29A4

2490. (reversible) (HMR_9192_REV)
   adrenaline [extracellular] → adrenaline [cytosol]
   Genes: SLC29A4

2491. HMR_9650
   coproporphyrin III [cytosol] → coproporphyrin III [extracellular]

2492. (reversible) (HMR_9650_REV)
   coproporphyrin III [extracellular] → coproporphyrin III [cytosol]

2493. Transport by Atb Binding Cassette Transporter ABCc2 into Extracellular Space (C05770te)
   ATP [cytosol] + coproporphyrin III [cytosol] + H2O [cytosol] → ADP [cytosol] + coproporphyrin III [extracellular] + H+ [cytosol] + Pi [cytosol]
   Genes: ABCC2 or ABCB6

2494. HMR_9731
   glycophosphatidylinositol-(GPI)-anchored-protein-precursor [cytosol] → glycophosphatidylinositol-(GPI)-anchored-protein-precursor [extracellular]

2495. (reversible) (HMR_9731_REV)
   glycophosphatidylinositol-(GPI)-anchored-protein-precursor [extracellular] → glycophosphatidylinositol-(GPI)-anchored-protein-precursor [cytosol]

2496. (reversible) (HMR_9732_REV)
   glycophosphatidylinositol-(GPI)-anchored-protein-precursor [cytosol] → glycophosphatidylinositol-(GPI)-anchored-protein-precursor [endoplasmic reticulum]

2497. HMR_9732
   glycophosphatidylinositol-(GPI)-anchored-protein-precursor [endoplasmic reticulum] → glycophosphatidylinositol-(GPI)-anchored-protein-precursor [cytosol]

2498. HMR_4312
   D-glucitol [cytosol] → D-glucitol [extracellular]
   Genes: ARCN1 or COPE or COPA or COPB1 or COPG2 or COPG1 or COPB2

2499. (reversible) (HMR_4312_REV)
   D-glucitol [extracellular] → D-glucitol [cytosol]
   Genes: ARCN1 or COPE or COPA or COPB1 or COPG2 or COPG1 or COPB2

2500. HMR_0169
   hexanoyl-CoA [cytosol] → hexanoyl-CoA [mitochondria]
   Genes: DBI

2501. (reversible) (HMR_0169_REV)
   hexanoyl-CoA [mitochondria] → hexanoyl-CoA [cytosol]
   Genes: DBI

2502. HMR_0578
   acyl-CoA pool [cytosol] → acyl-CoA pool [mitochondria]

2503. HMR 0962 (HMR_0962)
   5(S)-HPETE [cytosol] → 5(S)-HPETE [mitochondria]

2504. (reversible) (HMR_0962_REV)
   5(S)-HPETE [mitochondria] → 5(S)-HPETE [cytosol]

2505. Transport of 5(S)-HPETE, Diffusion (5HPETtd), EC 3.1.1.4
   5(S)-HPETE [cytosol] → 5(S)-HPETE [extracellular]

2506. Transport of 5(S)-HPETE, Diffusion (reversible) (5HPETtd_REV), EC 3.1.1.4
   5(S)-HPETE [extracellular] → 5(S)-HPETE [cytosol]

2507. HMR_1145
   5-oxo-6-trans-LTB4 [cytosol] → 5-oxo-6-trans-LTB4 [mitochondria]

2508. (reversible) (HMR_1145_REV)
   5-oxo-6-trans-LTB4 [mitochondria] → 5-oxo-6-trans-LTB4 [cytosol]

2509. HMR_1144
   5-oxo-6-trans-LTB4 [cytosol] → 5-oxo-6-trans-LTB4 [peroxisome]

2510. (reversible) (HMR_1144_REV)
   5-oxo-6-trans-LTB4 [peroxisome] → 5-oxo-6-trans-LTB4 [cytosol]

2511. HMR 1243 (HMR_1243)
   20-COOH-10,11-dihydro-LTB4 [cytosol] → 20-COOH-10,11-dihydro-LTB4 [mitochondria]

2512. (reversible) (HMR_1243_REV)
   20-COOH-10,11-dihydro-LTB4 [mitochondria] → 20-COOH-10,11-dihydro-LTB4 [cytosol]

2513. HMR 1242 (HMR_1242)
   20-COOH-10,11-dihydro-LTB4 [cytosol] → 20-COOH-10,11-dihydro-LTB4 [peroxisome]

2514. (reversible) (HMR_1242_REV)
   20-COOH-10,11-dihydro-LTB4 [peroxisome] → 20-COOH-10,11-dihydro-LTB4 [cytosol]

2515. HMR_1602
   5beta-cholestan-3alpha,7alpha,12alpha-triol [cytosol] → 5beta-cholestan-3alpha,7alpha,12alpha-triol [mitochondria]

2516. (reversible) (HMR_1602_REV)
   5beta-cholestan-3alpha,7alpha,12alpha-triol [mitochondria] → 5beta-cholestan-3alpha,7alpha,12alpha-triol [cytosol]

2517. HMR_1809
   5beta-cholestan-3alpha,7alpha,12alpha-triol [cytosol] → 5beta-cholestan-3alpha,7alpha,12alpha-triol [endoplasmic reticulum]

2518. (reversible) (HMR_1809_REV)
   5beta-cholestan-3alpha,7alpha,12alpha-triol [endoplasmic reticulum] → 5beta-cholestan-3alpha,7alpha,12alpha-triol [cytosol]

2519. HMR_1925
   cholesterol-STAR [cytosol] → cholesterol-STAR [mitochondria]

2520. (reversible) (HMR_1925_REV)
   cholesterol-STAR [mitochondria] → cholesterol-STAR [cytosol]

2521. HMR_1936
   pregnenolone [cytosol] → pregnenolone [mitochondria]

2522. (reversible) (HMR_1936_REV)
   pregnenolone [mitochondria] → pregnenolone [cytosol]

2523. HMR_3762
   2-methyl-3-oxopropanoate [cytosol] → 2-methyl-3-oxopropanoate [mitochondria]

2524. (reversible) (HMR_3762_REV)
   2-methyl-3-oxopropanoate [mitochondria] → 2-methyl-3-oxopropanoate [cytosol]

2525. HMR_3818
   L-glutamate 5-semialdehyde [cytosol] → L-glutamate 5-semialdehyde [mitochondria]

2526. (reversible) (HMR_3818_REV)
   L-glutamate 5-semialdehyde [mitochondria] → L-glutamate 5-semialdehyde [cytosol]

2527. HMR 4266 (HMR_4266)
   nicotinamide D-ribonucleotide [cytosol] → nicotinamide D-ribonucleotide [mitochondria]

2528. (reversible) (HMR_4266_REV)
   nicotinamide D-ribonucleotide [mitochondria] → nicotinamide D-ribonucleotide [cytosol]

2529. HMR_8789
   nicotinamide D-ribonucleotide [cytosol] → nicotinamide D-ribonucleotide [nucleus]

2530. (reversible) (HMR_8789_REV)
   nicotinamide D-ribonucleotide [nucleus] → nicotinamide D-ribonucleotide [cytosol]

2531. HMR_4720
   pantetheine [cytosol] → pantetheine [mitochondria]

2532. (reversible) (HMR_4720_REV)
   pantetheine [mitochondria] → pantetheine [cytosol]

2533. HMR_4729
   N-pantothenoylcysteine [cytosol] → N-pantothenoylcysteine [mitochondria]

2534. (reversible) (HMR_4729_REV)
   N-pantothenoylcysteine [mitochondria] → N-pantothenoylcysteine [cytosol]

2535. HMR_4743
   5-aminolevulinate [cytosol] → 5-aminolevulinate [mitochondria]

2536. (reversible) (HMR_4743_REV)
   5-aminolevulinate [mitochondria] → 5-aminolevulinate [cytosol]

2537. HMR 4756 (HMR_4756)
   protoporphyrin [cytosol] → protoporphyrin [mitochondria]
   Genes: ABCB6

2538. (reversible) (HMR_4756_REV)
   protoporphyrin [mitochondria] → protoporphyrin [cytosol]
   Genes: ABCB6

2539. Transport by ABCg2 into Extracellular Space (PPP9ABCte), EC 3.6.3.44
   ATP [cytosol] + H2O [cytosol] + protoporphyrin [cytosol] → ADP [cytosol] + H+ [cytosol] + Pi [cytosol] + protoporphyrin [extracellular]
   Genes: ABCG2

2540. HMR_5046
   cholesterol [lysosome] → cholesterol [mitochondria]
   Genes: STARD3

2541. (reversible) (HMR_5046_REV)
   cholesterol [mitochondria] → cholesterol [lysosome]
   Genes: STARD3

2542. (reversible) (HMR_1917_REV)
   cholesterol [lysosome] → cholesterol [cytosol]
   Genes: HDLBP or NPC1

2543. HMR_1917
   cholesterol [cytosol] → cholesterol [lysosome]
   Genes: HDLBP or NPC1

2544. HMR 1916 (HMR_1916)
   cholesterol [cytosol] → cholesterol [Golgi apparatus]
   Genes: HDLBP or NPC1

2545. HMR_8661
   ATP [cytosol] + cholesterol [Golgi apparatus] + H2O [cytosol] → ADP [cytosol] + cholesterol [cytosol] + H+ [cytosol] + Pi [cytosol]
   Genes: ABCA1

2546. (No1) (HMR_1919No1)
   cholesterol [cytosol] + PAPS [cytosol] + 0.0022401 prot_P0DMM9 [extracellular] → cholesterol-sulfate [cytosol] + H+ [cytosol] + PAP [cytosol]
   Genes: SULT1A3

2547. HMR 7949 (HMR_7949)
   cholesterol-sulfate [cytosol] → cholesterol-sulfate [endoplasmic reticulum]

2548. (reversible) (HMR_7949_REV)
   cholesterol-sulfate [endoplasmic reticulum] → cholesterol-sulfate [cytosol]

2549. (reversible) (HMR_1916_REV)
   cholesterol [Golgi apparatus] → cholesterol [cytosol]
   Genes: HDLBP or NPC1

2550. HMR_5348
   2-oxobutyrate [cytosol] + H+ [cytosol] → 2-oxobutyrate [mitochondria] + H+ [mitochondria]
   Genes: SLC16A6 or SLC16A3 or SLC16A1 or SLC16A4 or SLC16A5

2551. HMR_5349
   2-oxobutyrate [mitochondria] + H+ [inner mitochondria] → 2-oxobutyrate [cytosol] + H+ [mitochondria]
   Genes: SLC16A6 or SLC16A3 or SLC16A1 or SLC16A4 or SLC16A5

2552. HMR_6332
   ATP [mitochondria] + dADP [cytosol] → ATP [cytosol] + dADP [mitochondria]
   Genes: SLC25A19

2553. HMR_7804
   dADP [mitochondria] + dCDP [cytosol] → dADP [cytosol] + dCDP [mitochondria]
   Genes: SLC25A19

2554. HMR_6335
   ADP [mitochondria] + dADP [cytosol] → ADP [cytosol] + dADP [mitochondria]
   Genes: SLC25A19

2555. HMR_7806
   dADP [mitochondria] + dGDP [cytosol] → dADP [cytosol] + dGDP [mitochondria]
   Genes: SLC25A19

2556. HMR_7812
   dADP [cytosol] + dUDP [mitochondria] → dADP [mitochondria] + dUDP [cytosol]
   Genes: SLC25A19

2557. HMR_7831
   dADP [mitochondria] + dUTP [cytosol] → dADP [cytosol] + dUTP [mitochondria]
   Genes: SLC25A19

2558. HMR_7820
   dADP [cytosol] + dTDP [mitochondria] → dADP [mitochondria] + dTDP [cytosol]
   Genes: SLC25A19

2559. HMR_7838
   dADP [mitochondria] + dTTP [cytosol] → dADP [cytosol] + dTTP [mitochondria]
   Genes: SLC25A19

2560. (reversible) (HMR_7804_REV)
   dADP [cytosol] + dCDP [mitochondria] → dADP [mitochondria] + dCDP [cytosol]
   Genes: SLC25A19

2561. HMR_7844
   dADP [mitochondria] + dCTP [cytosol] → dADP [cytosol] + dCTP [mitochondria]
   Genes: SLC25A19

2562. (reversible) (HMR_7806_REV)
   dADP [cytosol] + dGDP [mitochondria] → dADP [mitochondria] + dGDP [cytosol]
   Genes: SLC25A19

2563. HMR_7847
   dADP [mitochondria] + dGTP [cytosol] → dADP [cytosol] + dGTP [mitochondria]
   Genes: SLC25A19

2564. HMR_7854
   dADP [mitochondria] + dATP [cytosol] → dADP [cytosol] + dATP [mitochondria]
   Genes: SLC25A19

2565. (reversible) (HMR_7812_REV)
   dADP [mitochondria] + dUDP [cytosol] → dADP [cytosol] + dUDP [mitochondria]
   Genes: SLC25A19

2566. HMR_7808
   dTDP [cytosol] + dUDP [mitochondria] → dTDP [mitochondria] + dUDP [cytosol]
   Genes: SLC25A19

2567. HMR_7818
   dGDP [cytosol] + dTDP [mitochondria] → dGDP [mitochondria] + dTDP [cytosol]
   Genes: SLC25A19

2568. HMR_7829
   dGDP [mitochondria] + dUTP [cytosol] → dGDP [cytosol] + dUTP [mitochondria]
   Genes: SLC25A19

2569. HMR_6333
   ATP [mitochondria] + dGDP [cytosol] → ATP [cytosol] + dGDP [mitochondria]
   Genes: SLC25A19

2570. HMR_7837
   dGDP [mitochondria] + dTTP [cytosol] → dGDP [cytosol] + dTTP [mitochondria]
   Genes: SLC25A19

2571. HMR_6336
   ADP [mitochondria] + dGDP [cytosol] → ADP [cytosol] + dGDP [mitochondria]
   Genes: SLC25A19